397_or_mb1_mdr_rdr_dp_mb2_lib_bz_fix (JorgeAEP/JorgeEspejel_MasterThesis): Reactions with no subsystem
Organism: an organism or community that the file does not name
24 reactions and 24 genes.

1. Aryl alcohol dehydrogenase (AALDH)
   H+ + NADH + Phenylacetaldehyde ⇌ NAD+ + Phenylethyl alcohol  (cytosol)
   Genes: NHOLFE_02727

2. Phosphoadenylyl selenate reductase  thioredoxin (ADSELR)
   3'-Phosphoadenylylselenate + Reduced thioredoxin → 2 H+ + Adenosine 3',5'-bisphosphate + Selenite + Oxidized thioredoxin  (cytosol)
   Genes: (NHOLFE_00255 and NHOLFE_05125) or (NHOLFE_01027 and NHOLFE_05125) or (NHOLFE_01452 and NHOLFE_05125)

3. AMP deaminase (AMPD2)
   AMP + H2O → IMP + Ammonia  (cytosol)
   Genes: NHOLFE_02435

4. L-aspartate oxidase (deaminating; oxaloacetate) (ASPO5_2)
   L-Aspartate + H2O + O2 → Hydrogen peroxide + H+ + Ammonia + Oxaloacetate  (cytosol)
   Genes: NHOLFE_06062

5. Catalase  periplasm (CATpp)
   2 Hydrogen peroxide → 2 H2O + O2  (periplasm)
   Genes: NHOLFE_01429 or NHOLFE_03052

6. CTP synthase (NH3) (CTPS1_2)
   ATP + Ammonia + UTP → ADP + CTP + H+ + Phosphate  (cytosol)
   Genes: NHOLFE_02337

7. Biomass reaction (Growth)
   0.000223 10-Formyltetrahydrofolate [cytosol] + 0.513689 L-Alanine [cytosol] + 0.000223 S-Adenosyl-L-methionine [cytosol] + 0.295792 L-Arginine [cytosol] + 0.241055 L-Asparagine [cytosol] + 0.241055 L-Aspartate [cytosol] + 54.1248 ATP [cytosol] + 0.005205 Calcium [cytosol] + 0.005205 Chloride [cytosol] + 0.000576 CoA [cytosol] + 0.0001 Co2+ [cytosol] + 0.133508 CTP [cytosol] + 0.000709 Copper [cytosol] + 0.09158 L-Cysteine [cytosol] + 0.026166 DATP [cytosol] + 0.027017 DCTP [cytosol] + 0.027017 DGTP [cytosol] + 0.026166 DTTP [cytosol] + 0.000223 FAD [cytosol] + 0.006715 Fe2+ [cytosol] + 0.007808 Iron (Fe3+) [cytosol] + 0.26316 L-Glutamine [cytosol] + 0.26316 L-Glutamate [cytosol] + 0.612638 Glycine [cytosol] + 0.215096 GTP [cytosol] + 48.6015 H2O [cytosol] + 0.094738 L-Histidine [cytosol] + 0.290529 L-Isoleucine [cytosol] + 0.195193 Potassium [cytosol] + 0.019456 KDO(2)-lipid IV(A) [periplasm] + 0.450531 L-Leucine [cytosol] + 0.343161 L-Lysine [cytosol] + 0.153686 L-Methionine [cytosol] + 0.008675 Magnesium [cytosol] + 0.000223 5,10-Methylenetetrahydrofolate [cytosol] + 0.000691 Manganese [cytosol] + 0.0001 Menaquinol 8 [cytosol] + 0.013894 Two disacharide linked murein units, pentapeptide crosslinked tetrapeptide (A2pm->D-ala) (middle of chain) [periplasm] + 0.001831 NAD+ [cytosol] + 0.000447 NADP+ [cytosol] + 0.017868 Phosphatidylethanolamine (dihexadecanoyl, n-C16:0) [cytosol] + 0.045946 Phosphatidylethanolamine (dihexadecanoyl, n-C16:0) [periplasm] + 0.054154 Phosphatidylethanolamine (dihexadec-9enoyl, n-C16:1) [cytosol] + 0.02106 Phosphatidylethanolamine (dihexadec-9enoyl, n-C16:1) [periplasm] + 0.185265 L-Phenylalanine [cytosol] + 0.000223 Protoheme [cytosol] + 0.221055 L-Proline [cytosol] + 0.000223 Pyridoxal 5'-phosphate [cytosol] + 0.000223 Riboflavin [cytosol] + 0.215792 L-Serine [cytosol] + 0.000223 Siroheme [cytosol] + 0.004338 Sulfate [cytosol] + 0.000223 5,6,7,8-Tetrahydrofolate [cytosol] + 0.000223 Thiamine diphosphate [cytosol] + 0.253687 L-Threonine [cytosol] + 0.056843 L-Tryptophan [cytosol] + 0.137896 L-Tyrosine [cytosol] + 0.144104 UTP [cytosol] + 0.423162 L-Valine [cytosol] + 0.000341 Zinc [cytosol] → 53.95 ADP [cytosol] + 53.95 H+ [cytosol] + 53.9457 Phosphate [cytosol] + 0.773903 Diphosphate [cytosol]

8. Cysteine lyase (nadph) (CYSLY3)
   L-Cysteine + H+ + NADPH → L-Alanine + Hydrogen sulfide + NADP+  (cytosol)
   Genes: NHOLFE_05181
   MetaNetX MNXR97005

9. 1 4 dihydroxy 2 naphthoate octaprenyltransferase (DHNAOT_1)
   1,4-Dihydroxy-2-naphthoate + NAD+ + All-trans-Octaprenyl diphosphate → 2-Demethylmenaquinone 8 + CO2 + NADH + Diphosphate  (cytosol)

10. Glycine oxidase (GOX)
   Glycine + H2O + O2 → Glyoxylate + Hydrogen peroxide + H+ + Ammonia  (cytosol)
   Genes: NHOLFE_04538

11. Carboxylic acid dissociation (H2CO3D2)
   H+ + Bicarbonate ⇌ Carbonic acid  (cytosol)
   Genes: none (spontaneous)
   MetaNetX MNXR138494

12. 2--hydroxyphenylacetate hydroxylase (HPHACA)
   2-Hydroxyphenylacetate + H+ + NADH + O2 → H2O + Homogentisate + NAD+  (cytosol)

13. 2C-methyl-D-erythritol 2,4 cyclodiphosphate dehydratase (FRDX) (MECDPDH3_syn)
   2-C-methyl-D-erythritol 2,4-cyclodiphosphate + Reduced ferredoxin + H+ → Oxidized ferredoxin + 1-hydroxy-2-methyl-2-(E)-butenyl 4-diphosphate + H2O  (cytosol)

14. NADH peroxidase (NADHPO), EC 1.11.1.1
   Hydrogen peroxide + H+ + NADH → 2 H2O + NAD+  (cytosol)
   Genes: NHOLFE_03588 and NHOLFE_03589
   Rhea 18509, 18510; KEGG R00090; MetaNetX MNXR101879

15. NADH oxidase (NOX), EC 1.6.3.1, 1.6.3.3
   H+ + NADH + O2 → Hydrogen peroxide + NAD+  (cytosol)
   Genes: NHOLFE_04539
   Rhea 11264, 11265; KEGG R07171; MetaNetX MNXR102010

16. Ornithine cyclodeaminase (ORNCD_1)
   Ornithine → H+ + Ammonia + L-Proline  (cytosol)
   Genes: NHOLFE_02297 or NHOLFE_05941

17. L-phenylalanine oxidoreductase (decarboxylating) (PHEOR)
   O2 + L-Phenylalanine → CO2 + H2O + 2 Phenylacetamide  (cytosol)

18. Amidase (AMID2_1)
   H2O + 2 Phenylacetamide → H+ + Ammonia + Phenylacetic acid  (cytosol)
   Genes: NHOLFE_01942

19. Urease (UREA_1)
   H2O + Urea → CO2 + 2 Ammonia  (cytosol)
   Genes: NHOLFE_00114 and NHOLFE_00118 and NHOLFE_00137

20. 2-aceto-2-hydroxybutanoate synthase (ACHBS2)
   2-(alpha-Hydroxyethyl)thiamine diphosphate + 2-Oxobutanoate → (S)-2-Aceto-2-hydroxybutanoate + H+ + Thiamine diphosphate  (cytosol)
   Genes: NHOLFE_04435

21. Pyruvate acetaldehydetransferase (decarboxylating) (ACLSa_1)
   2 H+ + Pyruvate + Thiamine diphosphate → 2-(alpha-Hydroxyethyl)thiamine diphosphate + CO2  (cytosol)
   Genes: NHOLFE_04435

22. Acetolactate synthase (ACLSb_1)
   2-(alpha-Hydroxyethyl)thiamine diphosphate + Pyruvate → (S)-2-Acetolactate + H+ + Thiamine diphosphate  (cytosol)
   Genes: NHOLFE_04435

23. Phosphoadenylyl selenate reductase  glutaredoxin (ADSELR2)
   3'-Phosphoadenylylselenate + Glutaredoxin (reduced) → Glutaredoxin (oxidized) + 2 H+ + Adenosine 3',5'-bisphosphate + Selenite  (cytosol)
   Genes: NHOLFE_05125 or (NHOLFE_00372 and NHOLFE_05125)

24. Glutaredoxin reductase (GRXR), EC 1.8.4.2
   Glutaredoxin (oxidized) + 2 Reduced glutathione → Glutaredoxin (reduced) + Oxidized glutathione  (cytosol)
   Genes: NHOLFE_00372 or NHOLFE_02089
   MetaNetX MNXR100431